# Cardiolipin Biosynthesis CL(18:2(9Z,12Z)/16:0/18:0/18:2(9Z,12Z)) (SMP0656677)

Organism: Rattus norvegicus
Category: Metabolite Pathway / Metabolic
Propagated by homology from SMP0216871

## Summary
Cardiolipin (CL) is an important component of the inner mitochondrial membrane where it constitutes about 20% of the total lipid composition. It is essential for the optimal function of numerous enzymes that are involved in mitochondrial energy metabolism (Wikipedia). Cardiolipin biosynthesis occurs mainly in the mitochondria, but there also exists an alternative synthesis route for CDP-diacylglycerol that takes place in the endoplasmic reticulum. This second route may supplement this pathway. All membrane-localized enzymes are coloured dark green in the image. First, dihydroxyacetone phosphate (or glycerone phosphate) from glycolysis is used by the cytosolic enzyme glycerol-3-phosphate dehydrogenase [NAD(+)] to synthesize sn-glycerol 3-phosphate. Second, the mitochondrial outer membrane enzyme glycerol-3-phosphate acyltransferase esterifies an acyl-group to the sn-1 position of sn-glycerol 3-phosphate to form 1-acyl-sn-glycerol 3-phosphate (lysophosphatidic acid or LPA). Third, the enzyme 1-acyl-sn-glycerol-3-phosphate acyltransferase converts LPA into phosphatidic acid (PA or 1,2-diacyl-sn-glycerol 3-phosphate) by esterifying an acyl-group to the sn-2 position of the glycerol backbone. PA is then transferred to the inner mitochondrial membrane to continue cardiolipin synthesis. Fourth, magnesium-dependent phosphatidate cytidylyltransferase catalyzes the conversion of PA into CDP-diacylglycerol. Fifth, CDP-diacylglycerol--glycerol-3-phosphate 3-phosphatidyltransferase synthesizes phosphatidylglycerophosphate (PGP). Sixth, phosphatidylglycerophosphatase and protein-tyrosine phosphatase dephosphorylates PGP to form phosphatidylglycerol (PG). Last, cardiolipin synthase catalyzes the synthesis of cardiolipin by transferring a phosphatidyl group from a second CDP-diacylglycerol to PG. It requires a divalent metal cation cofactor.

## References
PMID 15057822, PMID 22673903, PMID 15489334, PMID 15632090